Terpenoid backbone biosynthesis in Spiroplasma culicicola AES-1
Subsystem of KBase model GCF_000565175.1, a genome-scale metabolic model of Spiroplasma culicicola AES-1. It holds 12 reactions and 6 genes.
The model file names no subsystems; reactions are grouped by the subsystem or pathway that their identifiers have in BiGG, VMH, KEGG or MetaCyc, so a group may be only a fragment of its pathway.

1. dimethyallyl diphosphate:NADP+ oxidoreductase, EC 1.17.1.2
   NADPH + H+ + 1-Hydroxy-2-methyl-2-butenyl 4-diphosphate => H2O + NADP + DMAPP  (cytosol)
   Genes: SCULI_RS03670

2. Dimethylallyl-diphosphate:isopentenyl-diphosphate, EC 2.5.1.1
   Isopentenyldiphosphate + DMAPP => PPi + H+ + Geranyldiphosphate  (cytosol)

3. Geranyl-diphosphate:isopentenyl-diphosphate geranyltrans-transferase, EC 2.5.1.10
   Isopentenyldiphosphate + Geranyldiphosphate => PPi + H+ + Farnesyldiphosphate  (cytosol)

4. Undecaprenyl diphosphate synthase, EC 2.5.1.31
   8 Isopentenyldiphosphate + Farnesyldiphosphate <=> 8 PPi + 8 H+ + Bactoprenyl diphosphate  (cytosol)
   Genes: SCULI_RS03785

5. (2E,6E)-farnesyl-diphosphate:isopentenyl-diphosphate farnesyltranstransferase (adding 3 isopentenyl units), EC 2.5.1.83
   3 Isopentenyldiphosphate + Farnesyldiphosphate => 3 PPi + 3 H+ + all-trans-Hexaprenyl diphosphate  (cytosol)

6. 1-Deoxy-D-xylulose-5-phosphate isomeroreductase, EC 1.1.1.267
   NADP + 2-C-methyl-D-erythritol4-phosphate <=> NADPH + H+ + 1-deoxy-D-xylulose5-phosphate  (cytosol)
   Genes: SCULI_RS03775

7. 1-hydroxy-2-methyl-2-(E)-butenyl 4-diphosphate reductase (dmpp), EC 1.17.1.2
   NADH + H+ + 1-Hydroxy-2-methyl-2-butenyl 4-diphosphate => H2O + NAD + DMAPP  (cytosol)
   Genes: SCULI_RS03670

8. isopentenyl-diphosphate:NAD+ oxidoreductase, EC 1.17.1.2
   NADH + H+ + 1-Hydroxy-2-methyl-2-butenyl 4-diphosphate => H2O + NAD + Isopentenyldiphosphate  (cytosol)
   Genes: SCULI_RS03670

9. CTP: 2-C-Methyl-D-erythritol 4-phosphate cytidylyltransferase, EC 2.7.7.60
   CTP + 2-C-methyl-D-erythritol4-phosphate <=> PPi + 4--cytidine5-diphospho-2-C-methyl-D-erythritol  (cytosol)
   Genes: SCULI_RS00105

10. ATP:4-(Cytidine 5'-diphospho)-2-C-methyl-D-erythritol 2-phosphotransferase, EC 2.7.1.148
   ATP + 4--cytidine5-diphospho-2-C-methyl-D-erythritol <=> ADP + H+ + 2-phospho-4--cytidine5-diphospho-2-C-methyl-D-erythritol  (cytosol)
   Genes: SCULI_RS05385

11. 2-Phospho-4-(cytidine 5'-diphospho)-2-C-methyl-D-erythritol CMP-lyase (cyclizing), EC 4.6.1.12
   2-phospho-4--cytidine5-diphospho-2-C-methyl-D-erythritol <=> CMP + 2-C-methyl-D-erythritol2-4-cyclodiphosphate  (cytosol)
   Genes: SCULI_RS05305

12. isopentenyl-diphosphate:NAD(P)+ oxidoreductase, EC 1.17.1.2
   NADPH + H+ + 1-Hydroxy-2-methyl-2-butenyl 4-diphosphate => H2O + NADP + Isopentenyldiphosphate  (cytosol)
   Genes: SCULI_RS03670